# 2-Oxocarboxylic acid metabolism - Paenibacillus sabinae
KEGG pathway psab01210
Organism: Paenibacillus sabinae (Prokaryotes > Bacteria > Bacilli > Paenibacillus)
Derived from the reference map by orthology, which does not show that the pathway is active here.
Class: Pathway map

2-Oxocarboxylic acids, also called 2-oxo acids and alpha-keto acids, are the most elementary set of metabolites that includes pyruvate (2-oxopropanoate), 2-oxobutanoate, oxaloacetate (2-oxosuccinate) and 2-oxoglutarate. This diagram illustrates the architecture of chain extension and modification reaction modules for 2-oxocarboxylic acids. The chain extension module RM001 is a tricarboxylic pathway where acetyl-CoA derived carbon is used to extend the chain length by one. The chain modification modules RM002 (including RM032) and RM033, together with a reductive amination step (RC00006 or RC00036), generate basic and branched-chain amino acids, respectively. The modification module RM030 is used in the biosynthesis of glucosinolates, a class of plant secondary metabolites, for conversion to oxime followed by addition of thio-glucose moiety. Furthermore, the chain extension from 2-oxoadipate to 2-oxosuberate is followed by coenzyme B biosynthesis in methonogenic archaea.

Valine/isoleucine biosynthesis, pyruvate => valine / 2-oxobutanoate => isoleucine (module M00019, complete in this genome)
Step 1: Pyruvate => (S)-2-Acetolactate. (S)-2-Acetolactate + CO2 <=> 2 Pyruvate (R00226, EC 2.2.1.6). Catalysed by acetolactate synthase I/II/III large subunit: PSAB_04105, PSAB_06615, PSAB_12875; acetolactate synthase I/III small subunit: PSAB_06620.
Step 2: (S)-2-Acetolactate <=> 3-Hydroxy-3-methyl-2-oxobutanoic acid (R05071, EC 1.1.1.86). Catalysed by ketol-acid reductoisomerase: PSAB_06625.
Step 3: 3-Hydroxy-3-methyl-2-oxobutanoic acid => (R)-2,3-Dihydroxy-3-methylbutanoate. (R)-2,3-Dihydroxy-3-methylbutanoate + NADP+ <=> 3-Hydroxy-3-methyl-2-oxobutanoic acid + NADPH + H+ (R04440, EC 1.1.1.86). Catalysed by ketol-acid reductoisomerase: PSAB_06625.
* Alternative to steps 2-3: (S)-2-Acetolactate => (R)-2,3-Dihydroxy-3-methylbutanoate. (R)-2,3-Dihydroxy-3-methylbutanoate + NADP+ <=> (S)-2-Acetolactate + NADPH + H+ (R04439, EC 1.1.1.86). Catalysed by ketol-acid reductoisomerase: PSAB_06625.
Step 4: (R)-2,3-Dihydroxy-3-methylbutanoate => 3-Methyl-2-oxobutanoic acid. (R)-2,3-Dihydroxy-3-methylbutanoate <=> 3-Methyl-2-oxobutanoic acid + H2O (R04441, EC 4.2.1.9). Catalysed by dihydroxy-acid dehydratase: PSAB_07915, PSAB_22935.
Step 5: 3-Methyl-2-oxobutanoic acid <=> L-Valine. L-Valine + 2-Oxoglutarate <=> 3-Methyl-2-oxobutanoic acid + L-Glutamate (R01214, EC 2.6.1.42). Catalysed by branched-chain amino acid aminotransferase: PSAB_18230.
Step 6: New starting compound: 2-Oxobutanoate => (S)-2-Aceto-2-hydroxybutanoate. Pyruvate + 2-Oxobutanoate <=> (S)-2-Aceto-2-hydroxybutanoate + CO2 (R08648, EC 2.2.1.6). Catalysed by acetolactate synthase I/II/III large subunit: PSAB_04105, PSAB_06615, PSAB_12875; acetolactate synthase I/III small subunit: PSAB_06620.
Step 7: (S)-2-Aceto-2-hydroxybutanoate <=> (R)-3-Hydroxy-3-methyl-2-oxopentanoate (R05069, EC 1.1.1.86). Catalysed by ketol-acid reductoisomerase: PSAB_06625.
Step 8: (R)-3-Hydroxy-3-methyl-2-oxopentanoate => (R)-2,3-Dihydroxy-3-methylpentanoate. (R)-2,3-Dihydroxy-3-methylpentanoate + NADP+ <=> (R)-3-Hydroxy-3-methyl-2-oxopentanoate + NADPH + H+ (R05068, EC 1.1.1.86). Catalysed by ketol-acid reductoisomerase: PSAB_06625.
Step 9: (R)-2,3-Dihydroxy-3-methylpentanoate => (S)-3-Methyl-2-oxopentanoic acid. (R)-2,3-Dihydroxy-3-methylpentanoate <=> (S)-3-Methyl-2-oxopentanoic acid + H2O (R05070, EC 4.2.1.9). Catalysed by dihydroxy-acid dehydratase: PSAB_07915, PSAB_22935.
Step 10: (S)-3-Methyl-2-oxopentanoic acid <=> L-Isoleucine. L-Isoleucine + 2-Oxoglutarate <=> (S)-3-Methyl-2-oxopentanoic acid + L-Glutamate (R02199, EC 2.6.1.42). Catalysed by branched-chain amino acid aminotransferase: PSAB_18230.

Citrate cycle, first carbon oxidation, oxaloacetate => 2-oxoglutarate (module M00010, complete in this genome)
Step 1: Oxaloacetate + Acetyl-CoA => Citrate. Citrate + CoA <=> Acetyl-CoA + H2O + Oxaloacetate (R00351, EC 2.3.3.1, 2.3.3.5). Catalysed by citrate synthase: PSAB_08610.
Step 2: Citrate => Isocitrate. Citrate <=> cis-Aconitate + H2O (R01325, EC 4.2.1.3). Catalysed by aconitate hydratase: PSAB_02840. Then: Isocitrate <=> cis-Aconitate + H2O (R01900, EC 4.2.1.3). Catalysed by aconitate hydratase: PSAB_02840. Alternatively: Citrate <=> Isocitrate (R01324, EC 4.2.1.3). Catalysed by aconitate hydratase: PSAB_02840.
Step 3: Isocitrate => 2-Oxoglutarate. Isocitrate + NADP+ <=> Oxalosuccinate + NADPH + H+ (R01899, EC 1.1.1.42). Catalysed by isocitrate dehydrogenase: PSAB_08615. Then: Oxalosuccinate <=> 2-Oxoglutarate + CO2 (R00268, EC 1.1.1.42). Catalysed by isocitrate dehydrogenase: PSAB_08615. Alternatively: Isocitrate + NADP+ <=> 2-Oxoglutarate + CO2 + NADPH + H+ (R00267, EC 1.1.1.42). Catalysed by isocitrate dehydrogenase: PSAB_08615.

Leucine biosynthesis, 2-oxoisovalerate => 2-oxoisocaproate (module M00432, complete in this genome)
Step 1: 3-Methyl-2-oxobutanoic acid + Acetyl-CoA => alpha-Isopropylmalate. alpha-Isopropylmalate + CoA <=> Acetyl-CoA + 3-Methyl-2-oxobutanoic acid + H2O (R01213, EC 2.3.3.13). Catalysed by 2-isopropylmalate synthase: PSAB_05025, PSAB_06630, PSAB_09810.
Step 2: alpha-Isopropylmalate => (2R,3S)-3-Isopropylmalate. alpha-Isopropylmalate <=> 2-Isopropylmaleate + H2O (R03968, EC 4.2.1.33). Catalysed by 3-isopropylmalate/(R)-2-methylmalate dehydratase large subunit: PSAB_15590; 3-isopropylmalate/(R)-2-methylmalate dehydratase small subunit: PSAB_15585. Then: (2R,3S)-3-Isopropylmalate <=> 2-Isopropylmaleate + H2O (R04001, EC 4.2.1.33). Catalysed by 3-isopropylmalate/(R)-2-methylmalate dehydratase large subunit: PSAB_15590; 3-isopropylmalate/(R)-2-methylmalate dehydratase small subunit: PSAB_15585.
Step 3: (2R,3S)-3-Isopropylmalate => 4-Methyl-2-oxopentanoate. (2R,3S)-3-Isopropylmalate + NAD+ <=> (2S)-2-Isopropyl-3-oxosuccinate + NADH + H+ (R04426, EC 1.1.1.85). Catalysed by 3-isopropylmalate dehydrogenase: PSAB_06665. Then: 4-Methyl-2-oxopentanoate + CO2 <=> (2S)-2-Isopropyl-3-oxosuccinate (R01652). Non-enzymatic.

Ornithine biosynthesis, glutamate => ornithine (module M00028, partly present)
Step 1: L-Glutamate => N-Acetyl-L-glutamate. Acetyl-CoA + L-Glutamate <=> CoA + N-Acetyl-L-glutamate (R00259, EC 2.3.1.1). Catalysed by amino-acid N-acetyltransferase: PSAB_17845; glutamate N-acetyltransferase / amino-acid N-acetyltransferase: PSAB_22245; N-acetylglutamate synthase: PSAB_01770.
Step 2: N-Acetyl-L-glutamate => N-Acetyl-L-glutamate 5-phosphate. ATP + N-Acetyl-L-glutamate <=> ADP + N-Acetyl-L-glutamate 5-phosphate (R02649, EC 2.7.2.8). Catalysed by acetylglutamate kinase: PSAB_22240.
Step 3: N-Acetyl-L-glutamate 5-phosphate => N-Acetyl-L-glutamate 5-semialdehyde. N-Acetyl-L-glutamate 5-semialdehyde + Orthophosphate + NADP+ <=> N-Acetyl-L-glutamate 5-phosphate + NADPH + H+ (R03443, EC 1.2.1.38). Catalysed by N-acetyl-gamma-glutamyl-phosphate reductase: argC (PSAB_22250).
Step 4: N-Acetyl-L-glutamate 5-semialdehyde => N-Acetylornithine. Reaction R02283. No gene is listed for this step.
Step 5: N-Acetylornithine => L-Ornithine. N-Acetylornithine + H2O <=> Acetate + L-Ornithine (R00669, EC 3.5.1.16). Catalysed by acetylornithine deacetylase: PSAB_13670. Alternatively: N-Acetylornithine + L-Glutamate <=> L-Ornithine + N-Acetyl-L-glutamate (R02282, EC 2.3.1.35). Catalysed by glutamate N-acetyltransferase / amino-acid N-acetyltransferase: PSAB_22245.

Isoleucine biosynthesis, pyruvate => 2-oxobutanoate (module M00535, partly present)
Step 1: Pyruvate => (R)-2-Methylmalate. Reaction R07399. No gene is listed for this step.
Step 2: (R)-2-Methylmalate => 2-Methylmaleate. (R)-2-Methylmalate <=> 2-Methylmaleate + H2O (R03896, EC 4.2.1.35). Catalysed by 3-isopropylmalate/(R)-2-methylmalate dehydratase large subunit: PSAB_15590; 3-isopropylmalate/(R)-2-methylmalate dehydratase small subunit: PSAB_15585.
Step 3: 2-Methylmaleate => D-erythro-3-Methylmalate. 2-Methylmaleate + H2O <=> D-erythro-3-Methylmalate (R03898, EC 4.2.1.35). Catalysed by 3-isopropylmalate/(R)-2-methylmalate dehydratase large subunit: PSAB_15590; 3-isopropylmalate/(R)-2-methylmalate dehydratase small subunit: PSAB_15585.
Step 4: D-erythro-3-Methylmalate => 2-Oxobutanoate. 2-Oxobutanoate + CO2 + NADH + H+ <=> D-erythro-3-Methylmalate + NAD+ (R00994, EC 1.1.1.85). Catalysed by 3-isopropylmalate dehydrogenase: PSAB_06665.

Further reactions
* L-Aspartate => 4-Phospho-L-aspartate. ATP + L-Aspartate <=> ADP + 4-Phospho-L-aspartate (R00480, EC 2.7.2.4). Catalysed by aspartate kinase: PSAB_14490, PSAB_16720.
* 4-Phospho-L-aspartate => L-Aspartate 4-semialdehyde. L-Aspartate 4-semialdehyde + Orthophosphate + NADP+ <=> 4-Phospho-L-aspartate + NADPH + H+ (R02291, EC 1.2.1.11). Catalysed by aspartate-semialdehyde dehydrogenase: PSAB_16250.
* Links 2-Oxoglutarate + L-Phenylalanine and L-Glutamate + Phenylpyruvate. L-Phenylalanine + 2-Oxoglutarate <=> Phenylpyruvate + L-Glutamate (R00694, EC 2.6.1.1). Catalysed by aspartate aminotransferase: PSAB_21165.
* Links 2-Oxoglutarate + L-Tyrosine and L-Glutamate + 3-(4-Hydroxyphenyl)pyruvate. L-Tyrosine + 2-Oxoglutarate <=> 3-(4-Hydroxyphenyl)pyruvate + L-Glutamate (R00734, EC 2.6.1.1). Catalysed by aspartate aminotransferase: PSAB_21165.
* 2-Oxoglutarate => Succinyl-CoA. 2-Oxoglutarate + CoA + NAD+ <=> Succinyl-CoA + CO2 + NADH + H+ (R08549, EC 1.2.1.105). Catalysed by 2-oxoglutarate dehydrogenase E1 component: PSAB_01510; dihydrolipoyl dehydrogenase: PSAB_13935, PSAB_16495, PSAB_19910.
* 2-Oxoadipate => Glutaryl-CoA. 2-Oxoadipate + CoA + NAD+ <=> Glutaryl-CoA + CO2 + NADH + H+ (R01933, EC 1.2.1.-). Catalysed by dihydrolipoyl dehydrogenase: PSAB_13935, PSAB_16495, PSAB_19910.
* 2-Oxoadipate <=> L-2-Aminoadipate. L-2-Aminoadipate + 2-Oxoglutarate <=> 2-Oxoadipate + L-Glutamate (R01939, EC 2.6.1.39). Catalysed by 2-aminoadipate transaminase: PSAB_08250, PSAB_17590.
* Pyruvate => Acetyl-CoA. Pyruvate + CoA + NAD+ <=> Acetyl-CoA + CO2 + NADH + H+ (R00209, EC 1.2.1.104). Catalysed by pyruvate dehydrogenase E1 component subunit alpha: PSAB_13950; pyruvate dehydrogenase E1 component subunit beta: PSAB_13945; dihydrolipoyl dehydrogenase: PSAB_13935, PSAB_16495, PSAB_19910; pyruvate dehydrogenase E2 component (dihydrolipoyllysine-residue acetyltransferase): PSAB_13940, PSAB_19915.
* Pyruvate => Acetyl-CoA. 2 Reduced ferredoxin + Acetyl-CoA + CO2 + 2 H+ <=> 2 Oxidized ferredoxin + Pyruvate + CoA (R01196, EC 1.2.7.1). Catalysed by pyruvate ferredoxin oxidoreductase alpha subunit: PSAB_14305; pyruvate ferredoxin oxidoreductase gamma subunit: PSAB_14310.
* (S)-2-Acetolactate => (R)-Acetoin. (S)-2-Acetolactate <=> (R)-Acetoin + CO2 (R02948, EC 4.1.1.5). Catalysed by acetolactate decarboxylase: PSAB_04100.
* 3-Methyl-2-oxobutanoic acid => 2-Methylpropanoyl-CoA. 3-Methyl-2-oxobutanoic acid + CoA + NAD+ <=> 2-Methylpropanoyl-CoA + CO2 + NADH + H+ (R01210, EC 1.2.1.25). Catalysed by 2-oxoisovalerate dehydrogenase E1 component subunit alpha: PSAB_16490; 2-oxoisovalerate dehydrogenase E1 component subunit beta: PSAB_16485; dihydrolipoyl dehydrogenase: PSAB_13935, PSAB_16495, PSAB_19910; 2-oxoisovalerate dehydrogenase E2 component (dihydrolipoyl transacylase): PSAB_16475.
* 2-Oxobutanoate => Propanoyl-CoA. 2 Oxidized ferredoxin + 2-Oxobutanoate + CoA <=> 2 Reduced ferredoxin + Propanoyl-CoA + CO2 + 2 H+ (R01199, EC 1.2.7.1). Catalysed by pyruvate ferredoxin oxidoreductase alpha subunit: PSAB_14305; pyruvate ferredoxin oxidoreductase gamma subunit: PSAB_14310.
* 2-Oxobutanoate <=> (S)-2-Aminobutanoate. (S)-2-Aminobutanoate + 2-Oxoglutarate <=> 2-Oxobutanoate + L-Glutamate (R10991, EC 2.6.1.42). Catalysed by branched-chain amino acid aminotransferase: PSAB_18230.
* 2-Oxobutanoate <=> (S)-2-Aminobutanoate. L-Alanine + 2-Oxobutanoate <=> Pyruvate + (S)-2-Aminobutanoate (R10992, EC 2.6.1.44). Catalysed by alanine-glyoxylate transaminase / (R)-3-amino-2-methylpropionate-pyruvate transaminase: PSAB_01945.
* (S)-3-Methyl-2-oxopentanoic acid => (S)-2-Methylbutanoyl-CoA. (S)-3-Methyl-2-oxopentanoic acid + CoA + NAD+ <=> (S)-2-Methylbutanoyl-CoA + CO2 + NADH + H+ (R03171, EC 1.2.1.25). Catalysed by 2-oxoisovalerate dehydrogenase E1 component subunit alpha: PSAB_16490; 2-oxoisovalerate dehydrogenase E1 component subunit beta: PSAB_16485; dihydrolipoyl dehydrogenase: PSAB_13935, PSAB_16495, PSAB_19910; 2-oxoisovalerate dehydrogenase E2 component (dihydrolipoyl transacylase): PSAB_16475.
* Oxaloacetate <=> L-Aspartate. L-Aspartate + 2-Oxoglutarate <=> Oxaloacetate + L-Glutamate (R00355, EC 2.6.1.1). Catalysed by aspartate aminotransferase: PSAB_21165.
* alpha-Isopropylmalate => (2R,3S)-3-Isopropylmalate. (2R,3S)-3-Isopropylmalate <=> alpha-Isopropylmalate (R10170, EC 4.2.1.33). Catalysed by 3-isopropylmalate/(R)-2-methylmalate dehydratase large subunit: PSAB_15590; 3-isopropylmalate/(R)-2-methylmalate dehydratase small subunit: PSAB_15585.
* (2R,3S)-3-Isopropylmalate => 4-Methyl-2-oxopentanoate. (2R,3S)-3-Isopropylmalate + NAD+ <=> 4-Methyl-2-oxopentanoate + CO2 + NADH + H+ (R10052, EC 1.1.1.85). Catalysed by 3-isopropylmalate dehydrogenase: PSAB_06665.
* 4-Methyl-2-oxopentanoate <=> L-Leucine. L-Leucine + 2-Oxoglutarate <=> 4-Methyl-2-oxopentanoate + L-Glutamate (R01090, EC 2.6.1.42). Catalysed by branched-chain amino acid aminotransferase: PSAB_18230.
* 4-Methyl-2-oxopentanoate => 3-Methylbutanoyl-CoA. 4-Methyl-2-oxopentanoate + CoA + NAD+ <=> 3-Methylbutanoyl-CoA + CO2 + NADH + H+ (R01651, EC 1.2.1.25). Catalysed by 2-oxoisovalerate dehydrogenase E1 component subunit alpha: PSAB_16490; 2-oxoisovalerate dehydrogenase E1 component subunit beta: PSAB_16485; dihydrolipoyl dehydrogenase: PSAB_13935, PSAB_16495, PSAB_19910; 2-oxoisovalerate dehydrogenase E2 component (dihydrolipoyl transacylase): PSAB_16475.
* L-Alanine <=> Pyruvate. L-Alanine + Glyoxylate <=> Pyruvate + Glycine (R00369, EC 2.6.1.44, 2.6.1.-). Catalysed by alanine-glyoxylate transaminase / (R)-3-amino-2-methylpropionate-pyruvate transaminase: PSAB_01945; 2-aminoadipate transaminase: PSAB_08250, PSAB_17590.
* 2-(2'-Methylthio)ethylmalic acid <=> 3-(2'-Methylthio)ethylmalic acid (R08620, EC 4.2.1.170). Catalysed by 3-isopropylmalate/(R)-2-methylmalate dehydratase large subunit: PSAB_15590.
* Links 2-Oxo-5-methylthiopentanoic acid and Homomethionine. 2-Oxo-5-methylthiopentanoic acid + L-Amino acid <=> Homomethionine + 2-Oxo acid (R08622, EC 2.6.1.-). Catalysed by branched-chain amino acid aminotransferase: PSAB_18230.
* 2-(3'-Methylthio)propylmalic acid <=> 3-(3'-Methylthio)propylmalic acid (R08624, EC 4.2.1.170). Catalysed by 3-isopropylmalate/(R)-2-methylmalate dehydratase large subunit: PSAB_15590.
* Links 2-Oxo-6-methylthiohexanoic acid and Dihomomethionine. 2-Oxo-6-methylthiohexanoic acid + L-Amino acid <=> Dihomomethionine + 2-Oxo acid (R08626, EC 2.6.1.-). Catalysed by branched-chain amino acid aminotransferase: PSAB_18230.
* 2-(4'-Methylthio)butylmalic acid <=> 3-(4'-Methylthio)butylmalic acid (R08628, EC 4.2.1.170). Catalysed by 3-isopropylmalate/(R)-2-methylmalate dehydratase large subunit: PSAB_15590.
* 2-(5'-Methylthio)pentylmalic acid <=> 3-(5'-Methylthio)pentylmalic acid (R08634, EC 4.2.1.170). Catalysed by 3-isopropylmalate/(R)-2-methylmalate dehydratase large subunit: PSAB_15590.
* 2-(6'-Methylthio)hexylmalic acid <=> 3-(6'-Methylthio)hexylmalic acid (R08641, EC 4.2.1.170). Catalysed by 3-isopropylmalate/(R)-2-methylmalate dehydratase large subunit: PSAB_15590.
* 2-(7'-Methylthio)heptylmalic acid <=> 3-(7'-Methylthio)heptylmalic acid (R08645, EC 4.2.1.170). Catalysed by 3-isopropylmalate/(R)-2-methylmalate dehydratase large subunit: PSAB_15590.

Modules complete in this genome
* Valine/isoleucine biosynthesis, pyruvate => valine / 2-oxobutanoate => isoleucine (M00019)
* Citrate cycle, first carbon oxidation, oxaloacetate => 2-oxoglutarate (M00010)
* Leucine biosynthesis, 2-oxoisovalerate => 2-oxoisocaproate (M00432)
* Pyruvate oxidation, pyruvate => acetyl-CoA (M00307)

Related pathways
* Citrate cycle (TCA cycle); Arginine biosynthesis; Alanine, aspartate and glutamate metabolism; Glycine, serine and threonine metabolism; Cysteine and methionine metabolism; Valine, leucine and isoleucine biosynthesis; Lysine biosynthesis; Lysine degradation; Pyruvate metabolism; Propanoate metabolism; Methane metabolism
